Folate biosynthesis - Salmonella enterica subsp. enterica serovar Cubana
KEGG pathway seec00790
Organism: Salmonella enterica subsp. enterica serovar Cubana (Prokaryotes > Bacteria > Enterobacteria > Salmonella)
The steps and any description are KEGG's general ones. This genome's genes are matched to them by orthology.
Class: Metabolism > Metabolism of cofactors and vitamins

Tetrahydrofolate biosynthesis, GTP => THF (module M00126, complete in this genome)
1. GTP => Formamidopyrimidine nucleoside triphosphate. GTP + H2O <=> Formamidopyrimidine nucleoside triphosphate (R00428, EC 3.5.4.16). Catalysed by GTP cyclohydrolase IA: CFSAN002050_17970.
2. Formamidopyrimidine nucleoside triphosphate => 2,5-Diaminopyrimidine nucleoside triphosphate. Formamidopyrimidine nucleoside triphosphate + H2O <=> 2,5-Diaminopyrimidine nucleoside triphosphate + Formate (R05046, EC 3.5.4.16). Catalysed by GTP cyclohydrolase IA: CFSAN002050_17970.
3. 2,5-Diaminopyrimidine nucleoside triphosphate <=> 2,5-Diamino-6-(5'-triphosphoryl-3',4'-trihydroxy-2'-oxopentyl)-amino-4-oxopyrimidine (R05048, EC 3.5.4.16). Catalysed by GTP cyclohydrolase IA: CFSAN002050_17970.
4. 2,5-Diamino-6-(5'-triphosphoryl-3',4'-trihydroxy-2'-oxopentyl)-amino-4-oxopyrimidine => 7,8-Dihydroneopterin 3'-triphosphate. 7,8-Dihydroneopterin 3'-triphosphate + H2O <=> 2,5-Diamino-6-(5'-triphosphoryl-3',4'-trihydroxy-2'-oxopentyl)-amino-4-oxopyrimidine (R04639, EC 3.5.4.16). Catalysed by GTP cyclohydrolase IA: CFSAN002050_17970.
5. 7,8-Dihydroneopterin 3'-triphosphate => Dihydroneopterin phosphate. 7,8-Dihydroneopterin 3'-triphosphate + H2O <=> Dihydroneopterin phosphate + Diphosphate (R04638, EC 3.6.1.67). Catalysed by dihydroneopterin triphosphate diphosphatase: nudB (CFSAN002050_15970).
6. Dihydroneopterin phosphate => 7,8-Dihydroneopterin. Reaction R04621. No gene is listed for this step.
7. 7,8-Dihydroneopterin => 6-(Hydroxymethyl)-7,8-dihydropterin. 7,8-Dihydroneopterin <=> Glycolaldehyde + 6-(Hydroxymethyl)-7,8-dihydropterin (R03504, EC 4.1.2.25). Catalysed by 7,8-dihydroneopterin aldolase/epimerase/oxygenase: folB (CFSAN002050_23015).
8. 6-(Hydroxymethyl)-7,8-dihydropterin => 6-Hydroxymethyl-7,8-dihydropterin diphosphate. ATP + 6-(Hydroxymethyl)-7,8-dihydropterin <=> AMP + 6-Hydroxymethyl-7,8-dihydropterin diphosphate (R03503, EC 2.7.6.3). Catalysed by 2-amino-4-hydroxy-6-hydroxymethyldihydropteridine diphosphokinase: CFSAN002050_07445.
9. From the product of step 7: 6-(Hydroxymethyl)-7,8-dihydropterin => Dihydropteroate. 6-(Hydroxymethyl)-7,8-dihydropterin + 4-Aminobenzoate <=> Dihydropteroate + H2O (R03066, EC 2.5.1.15). Catalysed by dihydropteroate synthase: folP (CFSAN002050_23440).
10. From the product of step 8: 6-Hydroxymethyl-7,8-dihydropterin diphosphate => Dihydropteroate. 6-Hydroxymethyl-7,8-dihydropterin diphosphate + 4-Aminobenzoate <=> Diphosphate + Dihydropteroate (R03067, EC 2.5.1.15). Catalysed by dihydropteroate synthase: folP.
11. Dihydropteroate => Dihydrofolate. ATP + Dihydropteroate + L-Glutamate <=> ADP + Orthophosphate + Dihydrofolate (R02237, EC 6.3.2.12, 6.3.2.17). Catalysed by dihydrofolate synthase / folylpolyglutamate synthase: CFSAN002050_18760.
12. Dihydrofolate <=> Tetrahydrofolate. Tetrahydrofolate + NAD+ <=> Dihydrofolate + NADH + H+ (R00936, EC 1.5.1.3). Catalysed by dihydrofolate reductase: folA (CFSAN002050_06885). Alternatively: Tetrahydrofolate + NADP+ <=> Dihydrofolate + NADPH + H+ (R00939, EC 1.5.1.3). Catalysed by dihydrofolate reductase: folA.

PreQ1 biosynthesis, GTP => 7-Aminomethyl-7-deazaguanine (module M00988, complete in this genome)
1. GTP => Formamidopyrimidine nucleoside triphosphate. Reaction R00428 (CFSAN002050_17970), as in step 1 of module M00126.
2. Formamidopyrimidine nucleoside triphosphate => 2,5-Diaminopyrimidine nucleoside triphosphate. Reaction R05046 (CFSAN002050_17970), as in step 2 of module M00126.
3. 2,5-Diaminopyrimidine nucleoside triphosphate => 2,5-Diamino-6-(5'-triphosphoryl-3',4'-trihydroxy-2'-oxopentyl)-amino-4-oxopyrimidine. Reaction R05048 (CFSAN002050_17970), as in step 3 of module M00126.
4. 2,5-Diamino-6-(5'-triphosphoryl-3',4'-trihydroxy-2'-oxopentyl)-amino-4-oxopyrimidine => 7,8-Dihydroneopterin 3'-triphosphate. Reaction R04639 (CFSAN002050_17970), as in step 4 of module M00126.
5. 7,8-Dihydroneopterin 3'-triphosphate => 6-Carboxy-5,6,7,8-tetrahydropterin. 7,8-Dihydroneopterin 3'-triphosphate + H2O <=> 6-Carboxy-5,6,7,8-tetrahydropterin + Acetaldehyde + Triphosphate (R09959, EC 4.1.2.50). Catalysed by 6-pyruvoyltetrahydropterin/6-carboxytetrahydropterin synthase: CFSAN002050_21070.
6. 6-Carboxy-5,6,7,8-tetrahydropterin => 7-Carboxy-7-carbaguanine. 6-Carboxy-5,6,7,8-tetrahydropterin <=> 7-Carboxy-7-carbaguanine + Ammonia (R10002, EC 4.3.99.3). Catalysed by 7-carboxy-7-deazaguanine synthase: CFSAN002050_21080.
7. 7-Carboxy-7-carbaguanine => 7-Cyano-7-carbaguanine. 2 ATP + Ammonia + 7-Carboxy-7-carbaguanine <=> 2 AMP + 2 Diphosphate + 7-Cyano-7-carbaguanine (R09978, EC 6.3.4.20). Catalysed by 7-cyano-7-deazaguanine synthase: CFSAN002050_08885.
8. 7-Cyano-7-carbaguanine => 7-Aminomethyl-7-carbaguanine. 7-Aminomethyl-7-carbaguanine + 2 NADP+ <=> 7-Cyano-7-carbaguanine + 2 NADPH + 2 H+ (R07605, EC 1.7.1.13). Catalysed by 7-cyano-7-deazaguanine reductase: queF (CFSAN002050_21195).

Molybdenum cofactor biosynthesis, GTP => molybdenum cofactor (module M00880, complete in this genome)
1. GTP => (8S)-3',8-Cyclo-7,8-dihydroguanosine 5'-triphosphate. GTP + S-Adenosyl-L-methionine + Reduced acceptor <=> (8S)-3',8-Cyclo-7,8-dihydroguanosine 5'-triphosphate + 5'-Deoxyadenosine + L-Methionine + Acceptor (R09394, EC 4.1.99.22). Catalysed by GTP 3',8-cyclase: moaA (CFSAN002050_10560).
2. (8S)-3',8-Cyclo-7,8-dihydroguanosine 5'-triphosphate => Precursor Z. (8S)-3',8-Cyclo-7,8-dihydroguanosine 5'-triphosphate + H2O <=> Precursor Z + Diphosphate (R11372, EC 4.6.1.17). Catalysed by cyclic pyranopterin monophosphate synthase: moaC (CFSAN002050_10570).
3. Precursor Z => Molybdopterin. Precursor Z + 2 Thiocarboxy-[sulfur-carrier protein] <=> Molybdopterin + 2 Sulfur-carrier protein (R09395, EC 2.8.1.12). Catalysed by molybdopterin synthase catalytic subunit: moaE (CFSAN002050_10580).
4. Molybdopterin => Adenylated molybdopterin. ATP + Molybdopterin <=> Diphosphate + Adenylated molybdopterin (R09726, EC 2.7.7.75). Catalysed by molybdopterin adenylyltransferase: CFSAN002050_10565; molybdopterin adenylyltransferase: mogA (CFSAN002050_06515).
5. Adenylated molybdopterin => Molybdoenzyme molybdenum cofactor. Adenylated molybdopterin + Molybdate <=> Molybdoenzyme molybdenum cofactor + AMP + H2O (R09735, EC 2.10.1.1). Catalysed by molybdopterin molybdotransferase: CFSAN002050_10815.

Further reactions
GTP => 2,5-Diamino-6-(5-phospho-D-ribosylamino)pyrimidin-4(3H)-one. GTP + 4 H2O <=> Formate + 2,5-Diamino-6-(5-phospho-D-ribosylamino)pyrimidin-4(3H)-one + 2 Orthophosphate (R00425, EC 3.5.4.25). Catalysed by GTP cyclohydrolase II: ribA (CFSAN002050_15015).
7,8-Dihydroneopterin 3'-triphosphate => 6-Pyruvoyltetrahydropterin. 7,8-Dihydroneopterin 3'-triphosphate <=> 6-Pyruvoyltetrahydropterin + Triphosphate (R04286, EC 4.2.3.12). Catalysed by 6-pyruvoyltetrahydropterin/6-carboxytetrahydropterin synthase: CFSAN002050_21070.
7,8-Dihydroneopterin => 7,8-Dihydroxanthopterin. 7,8-Dihydroneopterin + Oxygen <=> 7,8-Dihydroxanthopterin + Formate + Glycolaldehyde (R11037, EC 1.13.11.81). Catalysed by 7,8-dihydroneopterin aldolase/epimerase/oxygenase: folB.
7,8-Dihydroneopterin <=> 7,8-Dihydromonapterin (R11073, EC 5.1.99.8). Catalysed by 7,8-dihydroneopterin aldolase/epimerase/oxygenase: folB.
4-(beta-D-Ribofuranosyl)aniline 5'-phosphate + 6-Hydroxymethyl-7,8-dihydropterin diphosphate => N-[(7,8-Dihydropterin-6-yl)methyl]-4-(beta-D-ribofuranosyl)aniline 5'-phosphate. 6-Hydroxymethyl-7,8-dihydropterin diphosphate + 4-(beta-D-Ribofuranosyl)aniline 5'-phosphate <=> N-[(7,8-Dihydropterin-6-yl)methyl]-4-(beta-D-ribofuranosyl)aniline 5'-phosphate + Diphosphate (R10339, EC 2.5.1.105). Catalysed by 7,8-dihydropterin-6-yl-methyl-4-(beta-D-ribofuranosyl)aminobenzene 5'-phosphate synthase: CFSAN002050_21075.
Dihydrofolate <=> Folate. Dihydrofolate + NAD+ <=> Folate + NADH + H+ (R02235, EC 1.5.1.3). Catalysed by dihydrofolate reductase: folA.
Folate => Tetrahydrofolate. Tetrahydrofolate + 2 NAD+ <=> Folate + 2 NADH + 2 H+ (R00937, EC 1.5.1.3). Catalysed by dihydrofolate reductase: folA.
Tetrahydrofolate <=> THF-L-glutamate. ATP + Tetrahydrofolate + L-Glutamate <=> ADP + Orthophosphate + THF-L-glutamate (R00942, EC 6.3.2.17). Catalysed by dihydrofolate synthase / folylpolyglutamate synthase: CFSAN002050_18760.
Folate => Tetrahydrofolate. Tetrahydrofolate + 2 NADP+ <=> Folate + 2 NADPH + 2 H+ (R00940, EC 1.5.1.3). Catalysed by dihydrofolate reductase: folA.
Dihydrofolate <=> Folate. Dihydrofolate + NADP+ <=> Folate + NADPH + H+ (R02236, EC 1.5.1.3). Catalysed by dihydrofolate reductase: folA.
7,8-Dihydrobiopterin => Tetrahydrobiopterin. Tetrahydrobiopterin + NADP+ <=> 7,8-Dihydrobiopterin + NADPH + H+ (R11765, EC 1.5.1.3). Catalysed by dihydrofolate reductase: folA.
Molybdoenzyme molybdenum cofactor => Guanylyl molybdenum cofactor. Molybdoenzyme molybdenum cofactor + GTP <=> Guanylyl molybdenum cofactor + Diphosphate (R11581, EC 2.7.7.77). Catalysed by molybdenum cofactor guanylyltransferase: mobA (CFSAN002050_02850).
Chorismate => 4-Amino-4-deoxychorismate. Chorismate + L-Glutamine <=> 4-Amino-4-deoxychorismate + L-Glutamate (R01716, EC 2.6.1.85). Catalysed by para-aminobenzoate synthetase component II: CFSAN002050_24310; para-aminobenzoate synthetase component I: pabB (CFSAN002050_15600).
4-Amino-4-deoxychorismate => 4-Aminobenzoate. 4-Amino-4-deoxychorismate <=> 4-Aminobenzoate + Pyruvate (R05553, EC 4.1.3.38). Catalysed by 4-amino-4-deoxychorismate lyase: CFSAN002050_12380.
THF-polyglutamate <=> THF-polyglutamate. ATP + THF-polyglutamate(n) + L-Glutamate <=> ADP + Orthophosphate + THF-polyglutamate(n+1) (R04241, EC 6.3.2.17). Catalysed by dihydrofolate synthase / folylpolyglutamate synthase: CFSAN002050_18760.

Modules complete in this genome
Tetrahydrofolate biosynthesis, GTP => THF (M00126)
Molybdenum cofactor biosynthesis, GTP => molybdenum cofactor (M00880)
PreQ1 biosynthesis, GTP => 7-Aminomethyl-7-deazaguanine (M00988)
